AGORA2 Enterococcus faecium E1626: Reactions with no subsystem
Organism: Enterococcus faecium E1626
6 reactions and 6 genes.

1. ATP synthase (four protons for one ATP), EC 3.6.3.14
   ADP [cytosol] + 4 H+ [extracellular space] + phosphate [cytosol] => ATP [cytosol] + H2O [cytosol] + 3 H+ [cytosol]
   Genes: OIQ_RS12295 and unknown gene and OIQ_RS12275 and OIQ_RS12280 and unknown genes and OIQ_RS12290 and OIQ_RS12285 and unknown gene

2. frdo, EC 1.18.1.2
   Reduced ferredoxin + NADP+ => Oxidized ferredoxin + H+ + NADPH  (cytosol)

3. NADH dehydrogenase (menaquinone-8 & 0 protons), EC 1.6.5.3
   H+ + Menaquinone 8 + NADH => Menaquinol 8 + NAD+  (cytosol)
   Genes: OIQ_RS17980

4. NADH dehydrogenase (ubiquinone-8 ), EC 1.6.5.3
   H+ + NADH + Ubiquinone-8 => NAD+ + Ubiquinol-8  (cytosol)
   Genes: OIQ_RS17980

5. NADH dehydrogenase (demethylmenaquinone-8 & 0 protons), EC 1.6.5.3
   2-Demethylmenaquinone 8 + H+ + NADH => 2-Demethylmenaquinol 8 + NAD+  (cytosol)
   Genes: OIQ_RS17980

6. bio1
   0.0079397 10-Formyltetrahydrofolate + 0.0079397 2-Demethylmenaquinone 8 + 0.0079397 5-Methyltetrahydrofolate + 0.0079397 acyl carrier protein + 0.0018061 Peptidoglycan polymer (n subunits) + 0.0079397 Adenosylcobalamin + 0.0018061 Anteisoheptadecanoyllipoteichoic acid (n=24), linked, unsubstituted + 0.0018061 Anteisoheptadecanoyllipoteichoic acid (n=24), linked, N-acetyl-D-glucosamine + 0.0018061 Anteisoheptadecanoyllipoteichoic acid (n=24), linked, D-alanine substituted + 0.0018061 Anteisoheptadecanoyllipoteichoic acid (n=24), linked, glucose substituted + 0.26756 L-alanine + 0.0079397 S-Adenosyl-L-methionine + 0.1934 L-arginine + 0.14833 L-asparagine + 0.14833 L-aspartate + 41.2914 ATP + 0.0079397 calcium(2+) + 0.0079397 Chloride + 0.0085871 cardiolipin (tetraoctadecanoyl, n-C18:0) + 0.0085871 cardiolipin (14-methyl-hexadecanoyl, anteiso-C17) + 0.0085871 cardiolipin (15-methyl-hexadecanoyl, iso-C17) + 0.0079397 CoA + 0.0079397 Co2+ + 0.026124 CTP + 0.0079397 Cu2+ + 0.056954 L-cysteine + 0.016529 dATP + 0.010348 dCTP + 0.010348 dGTP + DNA replication + 0.016529 dTTP + 0.0079397 FAD + 0.0079397 Fe2+ + 0.0079397 Fe3+ + 0.261 L-glutamine + 0.261 L-glutamate + 0.40933 Glycine + 0.0018061 glycerol teichoic acid (n=45), linked, unsubstituted + 0.0018061 glycerol teichoic acid (n=45), linked, D-ala substituted + 0.0018061 glycerol teichoic acid (n=45), linked, glucose substituted + 0.0079397 Reduced glutathione + 0.042403 GTP + 41.257 H+ + 0.081948 L-histidine + 0.0018061 Isoheptadecanoyllipoteichoic acid (n=24), linked, unsubstituted + 0.0018061 Isoheptadecanoyllipoteichoic acid (n=24), linked, N-acetyl-D-glucosamine + 0.0018061 Isoheptadecanoyllipoteichoic acid (n=24), linked, D-alanine substituted + 0.0018061 Isoheptadecanoyllipoteichoic acid (n=24), linked, glucose substituted + 0.27043 L-isoleucine + 0.0079397 potassium + 0.34746 L-leucine + 0.3237 L-lysine + 0.1135 L-methionine + 0.0079397 magnesium + 0.0079397 Mn2+ + 0.0079397 Menaquinone 8 + 0.0079397 NAD+ + 0.0079397 NADP+ + 0.0085871 phosphatidylethanolamine (dioctadecanoyl, n-C18:0) + 0.0085871 Phosphatidylethanolamine (14-methyl-hexadecanoyl, anteiso-C17) + 0.0085871 Phosphatidylethanolamine (15-methyl-hexadecanoyl, iso-C17) + 0.0085871 Phosphatidylglycerol (dioctadecanoyl, n-C18:0) + 0.0085871 Phosphatidylglycerol (14-methyl-hexadecanoyl, anteiso-C17) + 0.0085871 Phosphatidylglycerol (15-methyl-hexadecanoyl, iso-C17) + 0.17619 L-phenylalanine + 0.0079397 Protoheme + 0.16103 L-proline + Protein biosynthesis + 0.0079397 Putrescine + 0.0079397 Pyridoxal 5-phosphate + 0.0079397 Ubiquinone-8 + 0.0079397 Riboflavin + RNA transcription + 0.21675 L-serine + 0.0079397 Siroheme + 0.0079397 sulfate + 0.0079397 Spermidine + 0.0018061 Stearoyllipoteichoic acid (n=24), linked, unsubstituted + 0.0018061 Stearoyllipoteichoic acid (n=24), linked, N-acetyl-D-glucosamine + 0.0018061 Stearoyllipoteichoic acid (n=24), linked, D-alanine substituted + 0.0018061 Stearoyllipoteichoic acid (n=24), linked, glucose substituted + 0.0018061 minor teichoic acid (acetylgalactosamine glucose phosphate, n=30) + 0.0079397 5,6,7,8-Tetrahydrofolate + 0.0079397 Thiamine diphosphate + 0.18684 L-threonine + 0.054496 L-tryptophan + 0.11104 L-tyrosine + 0.0018061 Undecaprenyl diphosphate + 0.028225 UTP + 0.30772 L-valine + 0.0079397 Zinc => 0.0072242 Peptidoglycan polymer (n-1 subunits) + 41.257 ADP + 0.0079397 apoprotein + Produced biomass + 0.0079397 Cobinamide + 0.0079397 5,6-Dimethylbenzimidazole + 45.354 H2O + 41.2491 phosphate + 0.1849 Diphosphate  (cytosol)